Metabolic pathways - Aeromonas sp. ASNIH3 (part 1 of 8)
KEGG pathway aea01100
Organism: Aeromonas sp. ASNIH3 (Prokaryotes > Bacteria > other Gammaproteobacteria > Aeromonas)
Derived from the reference map by orthology, which does not show that the pathway is active here.
Class: Pathway map

Fatty acid biosynthesis, elongation (module M00083, complete in this genome):
(1) Acetyl-[acyl-carrier protein] + Malonyl-[acyl-carrier protein] <=> Acetoacetyl-[acp]. Acetyl-[acyl-carrier protein] + Malonyl-[acyl-carrier protein] <=> Acetoacetyl-[acp] + CO2 + Acyl-carrier protein (R04355, EC 2.3.1.179, 2.3.1.41). Catalysed by 3-oxoacyl-[acyl-carrier-protein] synthase I: C2U39_09345; 3-oxoacyl-[acyl-carrier-protein] synthase II: C2U39_10935.
(2) Acetoacetyl-[acp] <=> (3R)-3-Hydroxybutanoyl-[acyl-carrier protein]. (3R)-3-Hydroxybutanoyl-[acyl-carrier protein] + NADP+ <=> Acetoacetyl-[acp] + NADPH + H+ (R04533, EC 1.1.1.100). Catalysed by 3-oxoacyl-[acyl-carrier protein] reductase: fabG (C2U39_09955), fabG (C2U39_10925).
(3) (3R)-3-Hydroxybutanoyl-[acyl-carrier protein] <=> But-2-enoyl-[acyl-carrier protein]. (3R)-3-Hydroxybutanoyl-[acyl-carrier protein] <=> But-2-enoyl-[acyl-carrier protein] + H2O (R04428, EC 4.2.1.59). Catalysed by 3-hydroxyacyl-[acyl-carrier protein] dehydratase / trans-2-decenoyl-[acyl-carrier protein] isomerase: C2U39_11015; 3-hydroxyacyl-[acyl-carrier-protein] dehydratase: fabZ (C2U39_16530).
(4) But-2-enoyl-[acyl-carrier protein] <=> Butyryl-[acp]. Butyryl-[acp] + NAD+ <=> But-2-enoyl-[acyl-carrier protein] + NADH + H+ (R04429, EC 1.3.1.9). Catalysed by enoyl-[acyl-carrier protein] reductase / trans-2-enoyl-CoA reductase (NAD+): C2U39_08215, C2U39_22475.
(5) Butyryl-[acp] + Malonyl-[acyl-carrier protein] <=> 3-Oxohexanoyl-[acp]. Butyryl-[acp] + Malonyl-[acyl-carrier protein] <=> 3-Oxohexanoyl-[acp] + CO2 + Acyl-carrier protein (R04952, EC 2.3.1.179, 2.3.1.41). Catalysed by 3-oxoacyl-[acyl-carrier-protein] synthase I: C2U39_09345; 3-oxoacyl-[acyl-carrier-protein] synthase II: C2U39_10935.
(6) 3-Oxohexanoyl-[acp] <=> (3R)-3-Hydroxyhexanoyl-[acyl-carrier protein]. (3R)-3-Hydroxyhexanoyl-[acyl-carrier protein] + NADP+ <=> 3-Oxohexanoyl-[acp] + NADPH + H+ (R04953, EC 1.1.1.100). Catalysed by 3-oxoacyl-[acyl-carrier protein] reductase: fabG.
(7) (3R)-3-Hydroxyhexanoyl-[acyl-carrier protein] <=> trans-Hex-2-enoyl-[acp]. (3R)-3-Hydroxyhexanoyl-[acyl-carrier protein] <=> trans-Hex-2-enoyl-[acp] + H2O (R04954, EC 4.2.1.59). Catalysed by 3-hydroxyacyl-[acyl-carrier protein] dehydratase / trans-2-decenoyl-[acyl-carrier protein] isomerase: C2U39_11015; 3-hydroxyacyl-[acyl-carrier-protein] dehydratase: fabZ.
(8) trans-Hex-2-enoyl-[acp] <=> Hexanoyl-[acp]. Hexanoyl-[acp] + NAD+ <=> trans-Hex-2-enoyl-[acp] + NADH + H+ (R04955, EC 1.3.1.9). Catalysed by enoyl-[acyl-carrier protein] reductase / trans-2-enoyl-CoA reductase (NAD+): C2U39_08215, C2U39_22475.
(9) Hexanoyl-[acp] + Malonyl-[acyl-carrier protein] <=> 3-Oxooctanoyl-[acp]. Hexanoyl-[acp] + Malonyl-[acyl-carrier protein] <=> 3-Oxooctanoyl-[acp] + CO2 + Acyl-carrier protein (R04957, EC 2.3.1.179, 2.3.1.41). Catalysed by 3-oxoacyl-[acyl-carrier-protein] synthase I: C2U39_09345; 3-oxoacyl-[acyl-carrier-protein] synthase II: C2U39_10935.
(10) 3-Oxooctanoyl-[acp] <=> (3R)-3-Hydroxyoctanoyl-[acyl-carrier protein]. (3R)-3-Hydroxyoctanoyl-[acyl-carrier protein] + NADP+ <=> 3-Oxooctanoyl-[acp] + NADPH + H+ (R04536, EC 1.1.1.100). Catalysed by 3-oxoacyl-[acyl-carrier protein] reductase: fabG.
(11) (3R)-3-Hydroxyoctanoyl-[acyl-carrier protein] <=> trans-Oct-2-enoyl-[acp]. (3R)-3-Hydroxyoctanoyl-[acyl-carrier protein] <=> trans-Oct-2-enoyl-[acp] + H2O (R04537, EC 4.2.1.59). Catalysed by 3-hydroxyacyl-[acyl-carrier protein] dehydratase / trans-2-decenoyl-[acyl-carrier protein] isomerase: C2U39_11015; 3-hydroxyacyl-[acyl-carrier-protein] dehydratase: fabZ.
(12) trans-Oct-2-enoyl-[acp] <=> Octanoyl-[acp]. Octanoyl-[acp] + NAD+ <=> trans-Oct-2-enoyl-[acp] + NADH + H+ (R04958, EC 1.3.1.9). Catalysed by enoyl-[acyl-carrier protein] reductase / trans-2-enoyl-CoA reductase (NAD+): C2U39_08215, C2U39_22475.
(13) Octanoyl-[acp] + Malonyl-[acyl-carrier protein] <=> 3-Oxodecanoyl-[acp]. Octanoyl-[acp] + Malonyl-[acyl-carrier protein] <=> 3-Oxodecanoyl-[acp] + CO2 + Acyl-carrier protein (R04960, EC 2.3.1.179, 2.3.1.41). Catalysed by 3-oxoacyl-[acyl-carrier-protein] synthase I: C2U39_09345; 3-oxoacyl-[acyl-carrier-protein] synthase II: C2U39_10935.
(14) 3-Oxodecanoyl-[acp] <=> (3R)-3-Hydroxydecanoyl-[acyl-carrier protein]. (3R)-3-Hydroxydecanoyl-[acyl-carrier protein] + NADP+ <=> 3-Oxodecanoyl-[acp] + NADPH (R04534, EC 1.1.1.100). Catalysed by 3-oxoacyl-[acyl-carrier protein] reductase: fabG.
(15) (3R)-3-Hydroxydecanoyl-[acyl-carrier protein] <=> trans-Dec-2-enoyl-[acp]. (3R)-3-Hydroxydecanoyl-[acyl-carrier protein] <=> trans-Dec-2-enoyl-[acp] + H2O (R04535, EC 4.2.1.59). Catalysed by 3-hydroxyacyl-[acyl-carrier protein] dehydratase / trans-2-decenoyl-[acyl-carrier protein] isomerase: C2U39_11015; 3-hydroxyacyl-[acyl-carrier-protein] dehydratase: fabZ.
(16) trans-Dec-2-enoyl-[acp] <=> Decanoyl-[acp]. Decanoyl-[acp] + NAD+ <=> trans-Dec-2-enoyl-[acp] + NADH + H+ (R04961, EC 1.3.1.9). Catalysed by enoyl-[acyl-carrier protein] reductase / trans-2-enoyl-CoA reductase (NAD+): C2U39_08215, C2U39_22475.
(17) Decanoyl-[acp] + Malonyl-[acyl-carrier protein] <=> 3-Oxododecanoyl-[acp]. Decanoyl-[acp] + Malonyl-[acyl-carrier protein] <=> 3-Oxododecanoyl-[acp] + CO2 + Acyl-carrier protein (R04963, EC 2.3.1.179, 2.3.1.41). Catalysed by 3-oxoacyl-[acyl-carrier-protein] synthase I: C2U39_09345; 3-oxoacyl-[acyl-carrier-protein] synthase II: C2U39_10935.
(18) 3-Oxododecanoyl-[acp] <=> (3R)-3-Hydroxydodecanoyl-[acyl-carrier protein]. (3R)-3-Hydroxydodecanoyl-[acyl-carrier protein] + NADP+ <=> 3-Oxododecanoyl-[acp] + NADPH + H+ (R04964, EC 1.1.1.100). Catalysed by 3-oxoacyl-[acyl-carrier protein] reductase: fabG.
(19) (3R)-3-Hydroxydodecanoyl-[acyl-carrier protein] <=> trans-Dodec-2-enoyl-[acp]. (3R)-3-Hydroxydodecanoyl-[acyl-carrier protein] <=> trans-Dodec-2-enoyl-[acp] + H2O (R04965, EC 4.2.1.59). Catalysed by 3-hydroxyacyl-[acyl-carrier protein] dehydratase / trans-2-decenoyl-[acyl-carrier protein] isomerase: C2U39_11015; 3-hydroxyacyl-[acyl-carrier-protein] dehydratase: fabZ.
(20) trans-Dodec-2-enoyl-[acp] <=> Dodecanoyl-[acyl-carrier protein]. Dodecanoyl-[acyl-carrier protein] + NAD+ <=> trans-Dodec-2-enoyl-[acp] + NADH + H+ (R04724, EC 1.3.1.9). Catalysed by enoyl-[acyl-carrier protein] reductase / trans-2-enoyl-CoA reductase (NAD+): C2U39_08215, C2U39_22475.
(21) Dodecanoyl-[acyl-carrier protein] + Malonyl-[acyl-carrier protein] <=> 3-Oxotetradecanoyl-[acp]. Dodecanoyl-[acyl-carrier protein] + Malonyl-[acyl-carrier protein] <=> 3-Oxotetradecanoyl-[acp] + CO2 + Acyl-carrier protein (R04726, EC 2.3.1.179, 2.3.1.41). Catalysed by 3-oxoacyl-[acyl-carrier-protein] synthase I: C2U39_09345; 3-oxoacyl-[acyl-carrier-protein] synthase II: C2U39_10935.
(22) 3-Oxotetradecanoyl-[acp] <=> (3R)-3-Hydroxytetradecanoyl-[acyl-carrier protein]. (3R)-3-Hydroxytetradecanoyl-[acyl-carrier protein] + NADP+ <=> 3-Oxotetradecanoyl-[acp] + NADPH + H+ (R04566, EC 1.1.1.100). Catalysed by 3-oxoacyl-[acyl-carrier protein] reductase: fabG.
(23) (3R)-3-Hydroxytetradecanoyl-[acyl-carrier protein] <=> trans-Tetradec-2-enoyl-[acp]. (3R)-3-Hydroxytetradecanoyl-[acyl-carrier protein] <=> trans-Tetradec-2-enoyl-[acp] + H2O (R04568, EC 4.2.1.59). Catalysed by 3-hydroxyacyl-[acyl-carrier protein] dehydratase / trans-2-decenoyl-[acyl-carrier protein] isomerase: C2U39_11015; 3-hydroxyacyl-[acyl-carrier-protein] dehydratase: fabZ.
(24) trans-Tetradec-2-enoyl-[acp] <=> Tetradecanoyl-[acp]. Tetradecanoyl-[acp] + NAD+ <=> trans-Tetradec-2-enoyl-[acp] + NADH + H+ (R04966, EC 1.3.1.9). Catalysed by enoyl-[acyl-carrier protein] reductase / trans-2-enoyl-CoA reductase (NAD+): C2U39_08215, C2U39_22475.
(25) Tetradecanoyl-[acp] + Malonyl-[acyl-carrier protein] <=> 3-Oxohexadecanoyl-[acp]. Tetradecanoyl-[acp] + Malonyl-[acyl-carrier protein] <=> 3-Oxohexadecanoyl-[acp] + CO2 + Acyl-carrier protein (R04968, EC 2.3.1.179, 2.3.1.41). Catalysed by 3-oxoacyl-[acyl-carrier-protein] synthase I: C2U39_09345; 3-oxoacyl-[acyl-carrier-protein] synthase II: C2U39_10935.
(26) 3-Oxohexadecanoyl-[acp] <=> (3R)-3-Hydroxypalmitoyl-[acyl-carrier protein]. (3R)-3-Hydroxypalmitoyl-[acyl-carrier protein] + NADP+ <=> 3-Oxohexadecanoyl-[acp] + NADPH + H+ (R04543, EC 1.1.1.100). Catalysed by 3-oxoacyl-[acyl-carrier protein] reductase: fabG.
(27) (3R)-3-Hydroxypalmitoyl-[acyl-carrier protein] <=> trans-Hexadec-2-enoyl-[acp]. (3R)-3-Hydroxypalmitoyl-[acyl-carrier protein] <=> trans-Hexadec-2-enoyl-[acp] + H2O (R04544, EC 4.2.1.59). Catalysed by 3-hydroxyacyl-[acyl-carrier protein] dehydratase / trans-2-decenoyl-[acyl-carrier protein] isomerase: C2U39_11015; 3-hydroxyacyl-[acyl-carrier-protein] dehydratase: fabZ.
(28) trans-Hexadec-2-enoyl-[acp] <=> Hexadecanoyl-[acp]. Hexadecanoyl-[acp] + NAD+ <=> trans-Hexadec-2-enoyl-[acp] + NADH + H+ (R04969, EC 1.3.1.9). Catalysed by enoyl-[acyl-carrier protein] reductase / trans-2-enoyl-CoA reductase (NAD+): C2U39_08215, C2U39_22475.

beta-Oxidation (module M00087, complete in this genome):
(1) Palmitoyl-CoA <=> trans-Hexadec-2-enoyl-CoA. Palmitoyl-CoA + FAD <=> trans-Hexadec-2-enoyl-CoA + FADH2 (R01279, EC 1.3.99.-). Catalysed by acyl-CoA dehydrogenase: fadE (C2U39_07395), C2U39_14515.
(2) trans-Hexadec-2-enoyl-CoA <=> (S)-3-Hydroxyhexadecanoyl-CoA. (S)-3-Hydroxyhexadecanoyl-CoA <=> trans-Hexadec-2-enoyl-CoA + H2O (R04738, EC 4.2.1.17). Catalysed by 3-hydroxyacyl-CoA dehydrogenase / enoyl-CoA hydratase / 3-hydroxybutyryl-CoA epimerase: fadJ (C2U39_10495); 3-hydroxyacyl-CoA dehydrogenase / enoyl-CoA hydratase / 3-hydroxybutyryl-CoA epimerase / enoyl-CoA isomerase: fadB (C2U39_21410).
(3) (S)-3-Hydroxyhexadecanoyl-CoA <=> 3-Oxopalmitoyl-CoA. (S)-3-Hydroxyhexadecanoyl-CoA + NAD+ <=> 3-Oxopalmitoyl-CoA + NADH + H+ (R04737, EC 1.1.1.35). Catalysed by 3-hydroxyacyl-CoA dehydrogenase / enoyl-CoA hydratase / 3-hydroxybutyryl-CoA epimerase: fadJ; 3-hydroxyacyl-CoA dehydrogenase / enoyl-CoA hydratase / 3-hydroxybutyryl-CoA epimerase / enoyl-CoA isomerase: fadB.
(4) 3-Oxopalmitoyl-CoA <=> Tetradecanoyl-CoA + Acetyl-CoA. Tetradecanoyl-CoA + Acetyl-CoA <=> CoA + 3-Oxopalmitoyl-CoA (R03991, EC 2.3.1.16). Catalysed by acetyl-CoA acyltransferase: fadI (C2U39_10490), C2U39_21415.
(5) Tetradecanoyl-CoA <=> trans-Tetradec-2-enoyl-CoA. Tetradecanoyl-CoA + FAD <=> trans-Tetradec-2-enoyl-CoA + FADH2 (R03990, EC 1.3.99.-). Catalysed by acyl-CoA dehydrogenase: fadE, C2U39_14515.
(6) trans-Tetradec-2-enoyl-CoA <=> (S)-3-Hydroxytetradecanoyl-CoA. (S)-3-Hydroxytetradecanoyl-CoA <=> trans-Tetradec-2-enoyl-CoA + H2O (R04740, EC 4.2.1.17). Catalysed by 3-hydroxyacyl-CoA dehydrogenase / enoyl-CoA hydratase / 3-hydroxybutyryl-CoA epimerase: fadJ; 3-hydroxyacyl-CoA dehydrogenase / enoyl-CoA hydratase / 3-hydroxybutyryl-CoA epimerase / enoyl-CoA isomerase: fadB.
(7) (S)-3-Hydroxytetradecanoyl-CoA <=> 3-Oxotetradecanoyl-CoA. (S)-3-Hydroxytetradecanoyl-CoA + NAD+ <=> 3-Oxotetradecanoyl-CoA + NADH (R04739, EC 1.1.1.35). Catalysed by 3-hydroxyacyl-CoA dehydrogenase / enoyl-CoA hydratase / 3-hydroxybutyryl-CoA epimerase: fadJ; 3-hydroxyacyl-CoA dehydrogenase / enoyl-CoA hydratase / 3-hydroxybutyryl-CoA epimerase / enoyl-CoA isomerase: fadB.
(8) 3-Oxotetradecanoyl-CoA <=> Lauroyl-CoA + Acetyl-CoA. Lauroyl-CoA + Acetyl-CoA <=> CoA + 3-Oxotetradecanoyl-CoA (R03858, EC 2.3.1.16). Catalysed by acetyl-CoA acyltransferase: fadI, C2U39_21415.
(9) Lauroyl-CoA <=> 2-trans-Dodecenoyl-CoA. Lauroyl-CoA + FAD <=> 2-trans-Dodecenoyl-CoA + FADH2 (R03857, EC 1.3.99.-). Catalysed by acyl-CoA dehydrogenase: fadE, C2U39_14515.
(10) 2-trans-Dodecenoyl-CoA <=> (S)-3-Hydroxydodecanoyl-CoA. (S)-3-Hydroxydodecanoyl-CoA <=> 2-trans-Dodecenoyl-CoA + H2O (R04170, EC 4.2.1.17). Catalysed by 3-hydroxyacyl-CoA dehydrogenase / enoyl-CoA hydratase / 3-hydroxybutyryl-CoA epimerase: fadJ; 3-hydroxyacyl-CoA dehydrogenase / enoyl-CoA hydratase / 3-hydroxybutyryl-CoA epimerase / enoyl-CoA isomerase: fadB.
(11) (S)-3-Hydroxydodecanoyl-CoA <=> 3-Oxododecanoyl-CoA. (S)-3-Hydroxydodecanoyl-CoA + NAD+ <=> 3-Oxododecanoyl-CoA + NADH + H+ (R04741, EC 1.1.1.35). Catalysed by 3-hydroxyacyl-CoA dehydrogenase / enoyl-CoA hydratase / 3-hydroxybutyryl-CoA epimerase: fadJ; 3-hydroxyacyl-CoA dehydrogenase / enoyl-CoA hydratase / 3-hydroxybutyryl-CoA epimerase / enoyl-CoA isomerase: fadB.
(12) 3-Oxododecanoyl-CoA <=> Decanoyl-CoA + Acetyl-CoA. Decanoyl-CoA + Acetyl-CoA <=> CoA + 3-Oxododecanoyl-CoA (R04742, EC 2.3.1.16). Catalysed by acetyl-CoA acyltransferase: fadI, C2U39_21415.
(13) Decanoyl-CoA <=> trans-Dec-2-enoyl-CoA. Decanoyl-CoA + FAD <=> trans-Dec-2-enoyl-CoA + FADH2 (R04754, EC 1.3.99.-). Catalysed by acyl-CoA dehydrogenase: fadE, C2U39_14515.
(14) trans-Dec-2-enoyl-CoA <=> (S)-Hydroxydecanoyl-CoA. (S)-Hydroxydecanoyl-CoA <=> trans-Dec-2-enoyl-CoA + H2O (R04744, EC 4.2.1.17). Catalysed by 3-hydroxyacyl-CoA dehydrogenase / enoyl-CoA hydratase / 3-hydroxybutyryl-CoA epimerase: fadJ; 3-hydroxyacyl-CoA dehydrogenase / enoyl-CoA hydratase / 3-hydroxybutyryl-CoA epimerase / enoyl-CoA isomerase: fadB.
(15) (S)-Hydroxydecanoyl-CoA <=> 3-Oxodecanoyl-CoA. Reaction R04743. No gene is listed for this step.
(16) 3-Oxodecanoyl-CoA <=> Octanoyl-CoA + Acetyl-CoA. Octanoyl-CoA + Acetyl-CoA <=> CoA + 3-Oxodecanoyl-CoA (R03778, EC 2.3.1.16). Catalysed by acetyl-CoA acyltransferase: fadI, C2U39_21415.
(17) Octanoyl-CoA <=> trans-Oct-2-enoyl-CoA. Octanoyl-CoA + FAD <=> trans-Oct-2-enoyl-CoA + FADH2 (R03777, EC 1.3.99.-). Catalysed by acyl-CoA dehydrogenase: fadE, C2U39_14515.
(18) trans-Oct-2-enoyl-CoA <=> (S)-3-Hydroxyoctanoyl-CoA. (S)-3-Hydroxyoctanoyl-CoA <=> trans-Oct-2-enoyl-CoA + H2O (R04746, EC 4.2.1.17). Catalysed by 3-hydroxyacyl-CoA dehydrogenase / enoyl-CoA hydratase / 3-hydroxybutyryl-CoA epimerase: fadJ; 3-hydroxyacyl-CoA dehydrogenase / enoyl-CoA hydratase / 3-hydroxybutyryl-CoA epimerase / enoyl-CoA isomerase: fadB.
(19) (S)-3-Hydroxyoctanoyl-CoA <=> 3-Oxooctanoyl-CoA. (S)-3-Hydroxyoctanoyl-CoA + NAD+ <=> 3-Oxooctanoyl-CoA + NADH + H+ (R04745, EC 1.1.1.35). Catalysed by 3-hydroxyacyl-CoA dehydrogenase / enoyl-CoA hydratase / 3-hydroxybutyryl-CoA epimerase: fadJ; 3-hydroxyacyl-CoA dehydrogenase / enoyl-CoA hydratase / 3-hydroxybutyryl-CoA epimerase / enoyl-CoA isomerase: fadB.
(20) 3-Oxooctanoyl-CoA <=> Hexanoyl-CoA + Acetyl-CoA. Hexanoyl-CoA + Acetyl-CoA <=> CoA + 3-Oxooctanoyl-CoA (R04747, EC 2.3.1.16). Catalysed by acetyl-CoA acyltransferase: fadI, C2U39_21415.
(21) Hexanoyl-CoA <=> trans-Hex-2-enoyl-CoA. Hexanoyl-CoA + FAD <=> trans-Hex-2-enoyl-CoA + FADH2 (R04751, EC 1.3.99.-). Catalysed by acyl-CoA dehydrogenase: fadE, C2U39_14515.
(22) trans-Hex-2-enoyl-CoA <=> (S)-Hydroxyhexanoyl-CoA. (S)-Hydroxyhexanoyl-CoA <=> trans-Hex-2-enoyl-CoA + H2O (R04749, EC 4.2.1.17). Catalysed by 3-hydroxyacyl-CoA dehydrogenase / enoyl-CoA hydratase / 3-hydroxybutyryl-CoA epimerase: fadJ; 3-hydroxyacyl-CoA dehydrogenase / enoyl-CoA hydratase / 3-hydroxybutyryl-CoA epimerase / enoyl-CoA isomerase: fadB.
(23) (S)-Hydroxyhexanoyl-CoA <=> 3-Oxohexanoyl-CoA. (S)-Hydroxyhexanoyl-CoA + NAD+ <=> 3-Oxohexanoyl-CoA + NADH + H+ (R04748, EC 1.1.1.35). Catalysed by 3-hydroxyacyl-CoA dehydrogenase / enoyl-CoA hydratase / 3-hydroxybutyryl-CoA epimerase: fadJ; 3-hydroxyacyl-CoA dehydrogenase / enoyl-CoA hydratase / 3-hydroxybutyryl-CoA epimerase / enoyl-CoA isomerase: fadB.
(24) 3-Oxohexanoyl-CoA <=> Butanoyl-CoA + Acetyl-CoA. Acetyl-CoA + Butanoyl-CoA <=> CoA + 3-Oxohexanoyl-CoA (R01177, EC 2.3.1.16, 2.3.1.9). Catalysed by acetyl-CoA C-acetyltransferase: C2U39_10430; acetyl-CoA acyltransferase: fadI, C2U39_21415.
(25) Butanoyl-CoA <=> Crotonoyl-CoA. Butanoyl-CoA + FAD <=> FADH2 + Crotonoyl-CoA (R01175, EC 1.3.99.-). Catalysed by acyl-CoA dehydrogenase: fadE, C2U39_14515.
(26) Crotonoyl-CoA <=> (S)-3-Hydroxybutanoyl-CoA. (S)-3-Hydroxybutanoyl-CoA <=> Crotonoyl-CoA + H2O (R03026, EC 4.2.1.17). Catalysed by 3-hydroxyacyl-CoA dehydrogenase / enoyl-CoA hydratase / 3-hydroxybutyryl-CoA epimerase: fadJ; 3-hydroxyacyl-CoA dehydrogenase / enoyl-CoA hydratase / 3-hydroxybutyryl-CoA epimerase / enoyl-CoA isomerase: fadB.
(27) (S)-3-Hydroxybutanoyl-CoA <=> Acetoacetyl-CoA. (S)-3-Hydroxybutanoyl-CoA + NAD+ <=> Acetoacetyl-CoA + NADH + H+ (R01975, EC 1.1.1.35). Catalysed by 3-hydroxyacyl-CoA dehydrogenase / enoyl-CoA hydratase / 3-hydroxybutyryl-CoA epimerase: fadJ; 3-hydroxyacyl-CoA dehydrogenase / enoyl-CoA hydratase / 3-hydroxybutyryl-CoA epimerase / enoyl-CoA isomerase: fadB.
(28) Acetoacetyl-CoA <=> Acetyl-CoA. 2 Acetyl-CoA <=> CoA + Acetoacetyl-CoA (R00238, EC 2.3.1.16, 2.3.1.9). Catalysed by acetyl-CoA C-acetyltransferase: C2U39_10430; acetyl-CoA acyltransferase: fadI, C2U39_21415.

Citrate cycle (TCA cycle, Krebs cycle) (module M00009, complete in this genome):
(1) Acetyl-CoA + Oxaloacetate <=> Citrate. Citrate + CoA <=> Acetyl-CoA + H2O + Oxaloacetate (R00351, EC 2.3.3.1, 2.3.3.5). Catalysed by citrate synthase: gltA (C2U39_09360); 2-methylcitrate synthase: C2U39_13115.
(2) Citrate <=> Isocitrate. Citrate <=> cis-Aconitate + H2O (R01325, EC 4.2.1.3). Catalysed by aconitate hydratase 2 / 2-methylisocitrate dehydratase: acnB (C2U39_02775). Then: Isocitrate <=> cis-Aconitate + H2O (R01900, EC 4.2.1.3). Catalysed by aconitate hydratase 2 / 2-methylisocitrate dehydratase: acnB. Alternatively: Citrate <=> Isocitrate (R01324, EC 4.2.1.3). Catalysed by aconitate hydratase 2 / 2-methylisocitrate dehydratase: acnB.
(3) Isocitrate <=> 2-Oxoglutarate. Isocitrate + NADP+ <=> Oxalosuccinate + NADPH + H+ (R01899, EC 1.1.1.42). Catalysed by isocitrate dehydrogenase: C2U39_15050. Then: Oxalosuccinate <=> 2-Oxoglutarate + CO2 (R00268, EC 1.1.1.42). Catalysed by isocitrate dehydrogenase: C2U39_15050. Alternatively: Isocitrate + NADP+ <=> 2-Oxoglutarate + CO2 + NADPH + H+ (R00267, EC 1.1.1.42). Catalysed by isocitrate dehydrogenase: C2U39_15050. Alternatively: Isocitrate + NAD+ <=> 2-Oxoglutarate + CO2 + NADH + H+ (R00709, EC 1.1.1.41). Catalysed by isocitrate dehydrogenase (NAD+): C2U39_16700.
(4) 2-Oxoglutarate + Enzyme N6-(lipoyl)lysine => [Dihydrolipoyllysine-residue succinyltransferase] S-succinyldihydrolipoyllysine. 2-Oxoglutarate + Thiamin diphosphate <=> 3-Carboxy-1-hydroxypropyl-ThPP + CO2 (R00621, EC 1.2.4.2). Catalysed by 2-oxoglutarate dehydrogenase E1 component: C2U39_09385. Then: 3-Carboxy-1-hydroxypropyl-ThPP + Enzyme N6-(lipoyl)lysine <=> [Dihydrolipoyllysine-residue succinyltransferase] S-succinyldihydrolipoyllysine + Thiamin diphosphate (R03316, EC 1.2.4.2). Catalysed by 2-oxoglutarate dehydrogenase E1 component: C2U39_09385. Alternatively: 2-Oxoglutarate + Enzyme N6-(lipoyl)lysine <=> [Dihydrolipoyllysine-residue succinyltransferase] S-succinyldihydrolipoyllysine + CO2 (R01700, EC 1.2.4.2). Catalysed by 2-oxoglutarate dehydrogenase E1 component: C2U39_09385.
(5) [Dihydrolipoyllysine-residue succinyltransferase] S-succinyldihydrolipoyllysine => Succinyl-CoA + Enzyme N6-(dihydrolipoyl)lysine. Succinyl-CoA + Enzyme N6-(dihydrolipoyl)lysine <=> CoA + [Dihydrolipoyllysine-residue succinyltransferase] S-succinyldihydrolipoyllysine (R02570, EC 2.3.1.61). Catalysed by 2-oxoglutarate dehydrogenase E2 component (dihydrolipoamide succinyltransferase): C2U39_09390.
(6) Enzyme N6-(dihydrolipoyl)lysine <=> Enzyme N6-(lipoyl)lysine. Enzyme N6-(dihydrolipoyl)lysine + NAD+ <=> Enzyme N6-(lipoyl)lysine + NADH + H+ (R07618, EC 1.8.1.4). Catalysed by dihydrolipoyl dehydrogenase: lpdA (C2U39_02750).
(7) Succinyl-CoA <=> Succinate. ATP + Succinate + CoA <=> ADP + Orthophosphate + Succinyl-CoA (R00405, EC 6.2.1.5). Catalysed by succinyl-CoA synthetase alpha subunit: C2U39_09400; succinyl-CoA synthetase beta subunit: C2U39_09395.
(8) Succinate <=> Fumarate. Quinone + Succinate <=> Hydroquinone + Fumarate (R02164, EC 1.3.5.1). Catalysed by succinate dehydrogenase flavoprotein subunit: C2U39_09375; succinate dehydrogenase iron-sulfur subunit: sdhB (C2U39_09380); succinate dehydrogenase cytochrome b subunit: C2U39_09365; succinate dehydrogenase membrane anchor subunit: sdhD (C2U39_09370); succinate dehydrogenase flavoprotein subunit: C2U39_05730; succinate dehydrogenase iron-sulfur subunit: C2U39_05725; succinate dehydrogenase subunit C: C2U39_05720; succinate dehydrogenase subunit D: C2U39_05715.
(9) Fumarate <=> (S)-Malate. (S)-Malate <=> Fumarate + H2O (R01082, EC 4.2.1.2). Catalysed by fumarate hydratase, class I: C2U39_11995; fumarate hydratase, class II: fumC (C2U39_17485).
(10) (S)-Malate <=> Oxaloacetate. (S)-Malate + NAD+ <=> Oxaloacetate + NADH + H+ (R00342, EC 1.1.1.37). Catalysed by malate dehydrogenase: C2U39_19290.

Tetrahydrofolate biosynthesis, GTP => THF (module M00126, complete in this genome):
(1) GTP <=> Formamidopyrimidine nucleoside triphosphate. GTP + H2O <=> Formamidopyrimidine nucleoside triphosphate (R00428, EC 3.5.4.16). Catalysed by GTP cyclohydrolase IA: C2U39_07550.
(2) Formamidopyrimidine nucleoside triphosphate <=> 2,5-Diaminopyrimidine nucleoside triphosphate. Formamidopyrimidine nucleoside triphosphate + H2O <=> 2,5-Diaminopyrimidine nucleoside triphosphate + Formate (R05046, EC 3.5.4.16). Catalysed by GTP cyclohydrolase IA: C2U39_07550.
(3) 2,5-Diaminopyrimidine nucleoside triphosphate <=> 2,5-Diamino-6-(5'-triphosphoryl-3',4'-trihydroxy-2'-oxopentyl)-amino-4-oxopyrimidine (R05048, EC 3.5.4.16). Catalysed by GTP cyclohydrolase IA: C2U39_07550.
(4) 2,5-Diamino-6-(5'-triphosphoryl-3',4'-trihydroxy-2'-oxopentyl)-amino-4-oxopyrimidine <=> 7,8-Dihydroneopterin 3'-triphosphate. 7,8-Dihydroneopterin 3'-triphosphate + H2O <=> 2,5-Diamino-6-(5'-triphosphoryl-3',4'-trihydroxy-2'-oxopentyl)-amino-4-oxopyrimidine (R04639, EC 3.5.4.16). Catalysed by GTP cyclohydrolase IA: C2U39_07550.
(5) 7,8-Dihydroneopterin 3'-triphosphate <=> Dihydroneopterin phosphate. Reaction R04638. No gene is listed for this step.
(6) Dihydroneopterin phosphate <=> 7,8-Dihydroneopterin. Reaction R04621. No gene is listed for this step.
* Alternative to steps 5-6: 7,8-Dihydroneopterin 3'-triphosphate <=> 7,8-Dihydroneopterin. 7,8-Dihydroneopterin 3'-triphosphate + 3 H2O <=> 7,8-Dihydroneopterin + 3 Orthophosphate (R04620, EC 3.1.3.1). Catalysed by alkaline phosphatase: C2U39_14015, C2U39_14020.
(7) 7,8-Dihydroneopterin <=> 6-(Hydroxymethyl)-7,8-dihydropterin. 7,8-Dihydroneopterin <=> Glycolaldehyde + 6-(Hydroxymethyl)-7,8-dihydropterin (R03504, EC 4.1.2.25). Catalysed by 7,8-dihydroneopterin aldolase/epimerase/oxygenase: folB (C2U39_02820).
(8) 6-(Hydroxymethyl)-7,8-dihydropterin <=> 6-Hydroxymethyl-7,8-dihydropterin diphosphate. ATP + 6-(Hydroxymethyl)-7,8-dihydropterin <=> AMP + 6-Hydroxymethyl-7,8-dihydropterin diphosphate (R03503, EC 2.7.6.3). Catalysed by 2-amino-4-hydroxy-6-hydroxymethyldihydropteridine diphosphokinase: folK (C2U39_02815), folK (C2U39_04055), folK (C2U39_20375).
(9) From the product of step 7: 6-(Hydroxymethyl)-7,8-dihydropterin <=> Dihydropteroate. 6-(Hydroxymethyl)-7,8-dihydropterin + 4-Aminobenzoate <=> Dihydropteroate + H2O (R03066, EC 2.5.1.15). Catalysed by dihydropteroate synthase: folP (C2U39_05305); dihydropteroate synthase type 1: C2U39_10260, C2U39_22045, C2U39_23860, C2U39_23885.
(10) From the product of step 8: 6-Hydroxymethyl-7,8-dihydropterin diphosphate <=> Dihydropteroate. 6-Hydroxymethyl-7,8-dihydropterin diphosphate + 4-Aminobenzoate <=> Diphosphate + Dihydropteroate (R03067, EC 2.5.1.15). Catalysed by dihydropteroate synthase: folP; dihydropteroate synthase type 1: C2U39_10260, C2U39_22045, C2U39_23860, C2U39_23885.
(11) Dihydropteroate <=> Dihydrofolate. ATP + Dihydropteroate + L-Glutamate <=> ADP + Orthophosphate + Dihydrofolate (R02237, EC 6.3.2.12, 6.3.2.17). Catalysed by dihydrofolate synthase / folylpolyglutamate synthase: C2U39_13170.
(12) Dihydrofolate <=> Tetrahydrofolate. Tetrahydrofolate + NAD+ <=> Dihydrofolate + NADH + H+ (R00936, EC 1.5.1.3). Catalysed by dihydrofolate reductase: C2U39_04985; dihydromonapterin reductase / dihydrofolate reductase: C2U39_20380; dihydrofolate reductase (trimethoprim resistance protein): C2U39_22030. Alternatively: Tetrahydrofolate + NADP+ <=> Dihydrofolate + NADPH + H+ (R00939, EC 1.5.1.3). Catalysed by dihydrofolate reductase: C2U39_04985; dihydromonapterin reductase / dihydrofolate reductase: C2U39_20380; dihydrofolate reductase (trimethoprim resistance protein): C2U39_22030.

De novo purine biosynthesis, PRPP + glutamine => IMP (module M00048, complete in this genome):
(1) 5-Phospho-alpha-D-ribose 1-diphosphate + L-Glutamine <=> 5-Phosphoribosylamine. 5-Phosphoribosylamine + Diphosphate + L-Glutamate <=> L-Glutamine + 5-Phospho-alpha-D-ribose 1-diphosphate + H2O (R01072, EC 2.4.2.14). Catalysed by amidophosphoribosyltransferase: C2U39_09525.
(2) 5-Phosphoribosylamine <=> 5'-Phosphoribosylglycinamide. ATP + 5-Phosphoribosylamine + Glycine <=> ADP + Orthophosphate + 5'-Phosphoribosylglycinamide (R04144, EC 6.3.4.13). Catalysed by phosphoribosylamine---glycine ligase: C2U39_03825.
(3) 5'-Phosphoribosylglycinamide <=> 5'-Phosphoribosyl-N-formylglycinamide. 10-Formyltetrahydrofolate + 5'-Phosphoribosylglycinamide <=> Tetrahydrofolate + 5'-Phosphoribosyl-N-formylglycinamide (R04325, EC 2.1.2.2). Catalysed by phosphoribosylglycinamide formyltransferase 1: C2U39_14155. Alternatively: Formate + ATP + 5'-Phosphoribosylglycinamide <=> ADP + Orthophosphate + 5'-Phosphoribosyl-N-formylglycinamide (R06974, EC 6.3.1.21). Catalysed by phosphoribosylglycinamide formyltransferase 2: C2U39_10310.
(4) 5'-Phosphoribosyl-N-formylglycinamide <=> 2-(Formamido)-N1-(5'-phosphoribosyl)acetamidine. ATP + 5'-Phosphoribosyl-N-formylglycinamide + L-Glutamine + H2O <=> ADP + Orthophosphate + 2-(Formamido)-N1-(5'-phosphoribosyl)acetamidine + L-Glutamate (R04463, EC 6.3.5.3). Catalysed by phosphoribosylformylglycinamidine synthase: C2U39_12600.
(5) 2-(Formamido)-N1-(5'-phosphoribosyl)acetamidine <=> Aminoimidazole ribotide. ATP + 2-(Formamido)-N1-(5'-phosphoribosyl)acetamidine <=> ADP + Orthophosphate + Aminoimidazole ribotide (R04208, EC 6.3.3.1). Catalysed by phosphoribosylformylglycinamidine cyclo-ligase: C2U39_14150.
(6) Aminoimidazole ribotide <=> 5-Carboxyamino-1-(5-phospho-D-ribosyl)imidazole. ATP + Aminoimidazole ribotide + HCO3- <=> ADP + Orthophosphate + 5-Carboxyamino-1-(5-phospho-D-ribosyl)imidazole (R07404, EC 6.3.4.18). Catalysed by 5-(carboxyamino)imidazole ribonucleotide synthase: C2U39_22575.
(7) 5-Carboxyamino-1-(5-phospho-D-ribosyl)imidazole <=> 1-(5-Phospho-D-ribosyl)-5-amino-4-imidazolecarboxylate (R07405, EC 5.4.99.18). Catalysed by 5-(carboxyamino)imidazole ribonucleotide mutase: purE (C2U39_22580).
(8) 1-(5-Phospho-D-ribosyl)-5-amino-4-imidazolecarboxylate <=> 1-(5'-Phosphoribosyl)-5-amino-4-(N-succinocarboxamide)-imidazole. ATP + 1-(5-Phospho-D-ribosyl)-5-amino-4-imidazolecarboxylate + L-Aspartate <=> ADP + Orthophosphate + 1-(5'-Phosphoribosyl)-5-amino-4-(N-succinocarboxamide)-imidazole (R04591, EC 6.3.2.6). Catalysed by phosphoribosylaminoimidazole-succinocarboxamide synthase: C2U39_17970.
(9) 1-(5'-Phosphoribosyl)-5-amino-4-(N-succinocarboxamide)-imidazole <=> 1-(5'-Phosphoribosyl)-5-amino-4-imidazolecarboxamide. 1-(5'-Phosphoribosyl)-5-amino-4-(N-succinocarboxamide)-imidazole <=> Fumarate + 1-(5'-Phosphoribosyl)-5-amino-4-imidazolecarboxamide (R04559, EC 4.3.2.2). Catalysed by adenylosuccinate lyase: C2U39_15105.
(10) 1-(5'-Phosphoribosyl)-5-amino-4-imidazolecarboxamide <=> 1-(5'-Phosphoribosyl)-5-formamido-4-imidazolecarboxamide. 10-Formyltetrahydrofolate + 1-(5'-Phosphoribosyl)-5-amino-4-imidazolecarboxamide <=> Tetrahydrofolate + 1-(5'-Phosphoribosyl)-5-formamido-4-imidazolecarboxamide (R04560, EC 2.1.2.3). Catalysed by phosphoribosylaminoimidazolecarboxamide formyltransferase / IMP cyclohydrolase: purH (C2U39_03830).
(11) 1-(5'-Phosphoribosyl)-5-formamido-4-imidazolecarboxamide <=> IMP. IMP + H2O <=> 1-(5'-Phosphoribosyl)-5-formamido-4-imidazolecarboxamide (R01127, EC 3.5.4.10). Catalysed by phosphoribosylaminoimidazolecarboxamide formyltransferase / IMP cyclohydrolase: purH.

Valine/isoleucine biosynthesis, pyruvate => valine / 2-oxobutanoate => isoleucine (module M00019, complete in this genome):
(1) Pyruvate <=> (S)-2-Acetolactate. (S)-2-Acetolactate + CO2 <=> 2 Pyruvate (R00226, EC 2.2.1.6). Catalysed by acetolactate synthase I/II/III large subunit: C2U39_18020, C2U39_20920; acetolactate synthase I/III small subunit: C2U39_18015; acetolactate synthase II small subunit: C2U39_20915.
(2) (S)-2-Acetolactate <=> 3-Hydroxy-3-methyl-2-oxobutanoic acid (R05071, EC 1.1.1.86). Catalysed by ketol-acid reductoisomerase: C2U39_21115.
(3) 3-Hydroxy-3-methyl-2-oxobutanoic acid => (R)-2,3-Dihydroxy-3-methylbutanoate. (R)-2,3-Dihydroxy-3-methylbutanoate + NADP+ <=> 3-Hydroxy-3-methyl-2-oxobutanoic acid + NADPH + H+ (R04440, EC 1.1.1.86). Catalysed by ketol-acid reductoisomerase: C2U39_21115.
* Alternative to steps 2-3: (S)-2-Acetolactate => (R)-2,3-Dihydroxy-3-methylbutanoate. (R)-2,3-Dihydroxy-3-methylbutanoate + NADP+ <=> (S)-2-Acetolactate + NADPH + H+ (R04439, EC 1.1.1.86). Catalysed by ketol-acid reductoisomerase: C2U39_21115.
(4) (R)-2,3-Dihydroxy-3-methylbutanoate <=> 3-Methyl-2-oxobutanoic acid. (R)-2,3-Dihydroxy-3-methylbutanoate <=> 3-Methyl-2-oxobutanoic acid + H2O (R04441, EC 4.2.1.9). Catalysed by dihydroxy-acid dehydratase: C2U39_20905.
(5) 3-Methyl-2-oxobutanoic acid <=> L-Valine. L-Valine + 2-Oxoglutarate <=> 3-Methyl-2-oxobutanoic acid + L-Glutamate (R01214, EC 2.6.1.42). Catalysed by branched-chain amino acid aminotransferase: C2U39_20910.
(6) New starting compound: 2-Oxobutanoate <=> (S)-2-Aceto-2-hydroxybutanoate. Pyruvate + 2-Oxobutanoate <=> (S)-2-Aceto-2-hydroxybutanoate + CO2 (R08648, EC 2.2.1.6). Catalysed by acetolactate synthase I/II/III large subunit: C2U39_18020, C2U39_20920; acetolactate synthase I/III small subunit: C2U39_18015; acetolactate synthase II small subunit: C2U39_20915.
(7) (S)-2-Aceto-2-hydroxybutanoate <=> (R)-3-Hydroxy-3-methyl-2-oxopentanoate (R05069, EC 1.1.1.86). Catalysed by ketol-acid reductoisomerase: C2U39_21115.
(8) (R)-3-Hydroxy-3-methyl-2-oxopentanoate => (R)-2,3-Dihydroxy-3-methylpentanoate. (R)-2,3-Dihydroxy-3-methylpentanoate + NADP+ <=> (R)-3-Hydroxy-3-methyl-2-oxopentanoate + NADPH + H+ (R05068, EC 1.1.1.86). Catalysed by ketol-acid reductoisomerase: C2U39_21115.
